One subsystem of blankName (saracardoso/Metabolic_Models), a genome-scale metabolic model of Homo sapiens: 118 reactions and 107 genes.

reaction | equation | compartment | EC | gene rule | PMID
MAR00931 | arachidonate + H+ + NADPH + O2 => 7-HETE + H2O + NADP+ | cytosol | 1.14.14.1 | CYP3A43 or CYP2D6 or CYP3A5 or CYP2C18 or CYP2E1 or CYP2J2 or CYP19A1 or CYP1B1 or CYP2C9 or CYP2C8 or CYP1A1 or CYP1A2 or CYP4B1 or CYP2U1 or CYP3A4 or CYP3A7 or CYP2C19 or CYP2S1 or CYP4F11 or CYP4Z1 or CYP4F12 or CYP4X1 or CYP4F8 or CYP2B6 or CYP2F1 or CYP2A13 or CYP2A7 or CYP2A6 or CYP3A7-CYP3A51P | -
MAR00932 | arachidonate + H+ + NADPH + O2 => 8-HETE + H2O + NADP+ | cytosol | 1.14.14.1 | CYP3A43 or CYP2D6 or CYP3A5 or CYP2C18 or CYP2E1 or CYP2J2 or CYP19A1 or CYP1B1 or CYP2C9 or CYP2C8 or CYP1A1 or CYP1A2 or CYP4B1 or CYP2U1 or CYP3A4 or CYP3A7 or CYP2C19 or CYP2S1 or CYP4F11 or CYP4Z1 or CYP4F12 or CYP4X1 or CYP4F8 or CYP2B6 or CYP2F1 or CYP2A13 or CYP2A7 or CYP2A6 or CYP3A7-CYP3A51P | -
MAR00933 | arachidonate + H+ + NADPH + O2 => 9-HETE + H2O + NADP+ | cytosol | 1.14.14.1 | CYP3A43 or CYP2D6 or CYP3A5 or CYP2C18 or CYP2E1 or CYP2J2 or CYP19A1 or CYP1B1 or CYP2C9 or CYP2C8 or CYP1A1 or CYP1A2 or CYP4B1 or CYP2U1 or CYP3A4 or CYP3A7 or CYP2C19 or CYP2S1 or CYP4F11 or CYP4Z1 or CYP4F12 or CYP4X1 or CYP4F8 or CYP2B6 or CYP2F1 or CYP2A13 or CYP2A7 or CYP2A6 or CYP3A7-CYP3A51P | -
MAR00934 | arachidonate + H+ + NADPH + O2 => 10-HETE + H2O + NADP+ | cytosol | 1.14.14.1 | CYP3A43 or CYP2D6 or CYP3A5 or CYP2C18 or CYP2E1 or CYP2J2 or CYP19A1 or CYP1B1 or CYP2C9 or CYP2C8 or CYP1A1 or CYP1A2 or CYP4B1 or CYP2U1 or CYP3A4 or CYP3A7 or CYP2C19 or CYP2S1 or CYP4F11 or CYP4Z1 or CYP4F12 or CYP4X1 or CYP4F8 or CYP2B6 or CYP2F1 or CYP2A13 or CYP2A7 or CYP2A6 or CYP3A7-CYP3A51P | -
MAR00935 | arachidonate + H+ + NADPH + O2 => 11-HETE + H2O + NADP+ | cytosol | 1.14.14.1 | CYP3A43 or CYP2D6 or CYP3A5 or CYP2C18 or CYP2E1 or CYP2J2 or CYP19A1 or CYP1B1 or CYP2C9 or CYP2C8 or CYP1A1 or CYP1A2 or CYP4B1 or CYP2U1 or CYP3A4 or CYP3A7 or CYP2C19 or CYP2S1 or CYP4F11 or CYP4Z1 or CYP4F12 or CYP4X1 or CYP4F8 or CYP2B6 or CYP2F1 or CYP2A13 or CYP2A7 or CYP2A6 or CYP3A7-CYP3A51P | -
MAR00936 | arachidonate + H+ + NADPH + O2 => 13-HETE + H2O + NADP+ | cytosol | 1.14.14.1 | CYP3A43 or CYP2D6 or CYP3A5 or CYP2C18 or CYP2E1 or CYP2J2 or CYP19A1 or CYP1B1 or CYP2C9 or CYP2C8 or CYP1A1 or CYP1A2 or CYP4B1 or CYP2U1 or CYP3A4 or CYP3A7 or CYP2C19 or CYP2S1 or CYP4F11 or CYP4Z1 or CYP4F12 or CYP4X1 or CYP4F8 or CYP2B6 or CYP2F1 or CYP2A13 or CYP2A7 or CYP2A6 or CYP3A7-CYP3A51P | -
MAR00937 | arachidonate + H+ + NADPH + O2 => 16(R)-HETE + H2O + NADP+ | cytosol | 1.14.14.1 | CYP3A43 or CYP2D6 or CYP3A5 or CYP2C18 or CYP2E1 or CYP2J2 or CYP19A1 or CYP1B1 or CYP2C9 or CYP2C8 or CYP1A1 or CYP1A2 or CYP4B1 or CYP2U1 or CYP3A4 or CYP3A7 or CYP2C19 or CYP2S1 or CYP4F11 or CYP4Z1 or CYP4F12 or CYP4X1 or CYP4F8 or CYP2B6 or CYP2F1 or CYP2A13 or CYP2A7 or CYP2A6 | -
MAR00938 | arachidonate + H+ + NADPH + O2 => 17-HETE + H2O + NADP+ | cytosol | 1.14.14.1 | CYP3A43 or CYP2D6 or CYP3A5 or CYP2C18 or CYP2E1 or CYP2J2 or CYP19A1 or CYP1B1 or CYP2C9 or CYP2C8 or CYP1A1 or CYP1A2 or CYP4B1 or CYP2U1 or CYP3A4 or CYP3A7 or CYP2C19 or CYP2S1 or CYP4F11 or CYP4Z1 or CYP4F12 or CYP4X1 or CYP4F8 or CYP2B6 or CYP2F1 or CYP2A13 or CYP2A7 or CYP2A6 or CYP3A7-CYP3A51P | -
MAR00939 | arachidonate + H+ + NADPH + O2 => 18-HETE + H2O + NADP+ | cytosol | 1.14.14.1 | CYP3A43 or CYP2D6 or CYP3A5 or CYP2C18 or CYP2E1 or CYP2J2 or CYP19A1 or CYP1B1 or CYP2C9 or CYP2C8 or CYP1A1 or CYP1A2 or CYP4B1 or CYP2U1 or CYP3A4 or CYP3A7 or CYP2C19 or CYP2S1 or CYP4F11 or CYP4Z1 or CYP4F12 or CYP4X1 or CYP4F8 or CYP2B6 or CYP2F1 or CYP2A13 or CYP2A7 or CYP2A6 or CYP3A7-CYP3A51P | -
MAR00940 | arachidonate + H+ + NADPH + O2 => 19(S)-HETE + H2O + NADP+ | cytosol | 1.14.14.1 | CYP3A43 or CYP2D6 or CYP3A5 or CYP2C18 or CYP2E1 or CYP2J2 or CYP19A1 or CYP1B1 or CYP2C9 or CYP2C8 or CYP1A1 or CYP1A2 or CYP4B1 or CYP2U1 or CYP3A4 or CYP3A7 or CYP2C19 or CYP2S1 or CYP4F11 or CYP4Z1 or CYP4F12 or CYP4X1 or CYP4F8 or CYP2B6 or CYP2F1 or CYP2A13 or CYP2A7 or CYP2A6 | -
MAR00941 | arachidonate + H+ + NADPH + O2 => 20-hydroxy-arachidonate + H2O + NADP+ | cytosol | 1.14.15.3 | CYP4A22 or CYP4A11 | - Closed in the default model.
MAR00942 | arachidonate + H+ + NADPH + O2 => 5,6-EET + H2O + NADP+ | cytosol | 1.14.14.1 | CYP3A43 or CYP2D6 or CYP3A5 or CYP2C18 or CYP2E1 or CYP2J2 or CYP19A1 or CYP1B1 or CYP2C9 or CYP2C8 or CYP1A1 or CYP1A2 or CYP4B1 or CYP2U1 or CYP3A4 or CYP3A7 or CYP2C19 or CYP2S1 or CYP4F11 or CYP4Z1 or CYP4F12 or CYP4X1 or CYP4F8 or CYP2B6 or CYP2F1 or CYP2A13 or CYP2A7 or CYP2A6 | - Closed in the default model.
MAR00945 | 5,6-EET + H2O => 5,6-DHET | cytosol | 3.3.2.9, 3.3.2.10 | EPHX2 or EPHX1 | -
MAR00943 | arachidonate + FADH2 + O2 => 5,6-EET + FAD + H2O | cytosol | 1.14.14.1 | CYP3A43 or CYP2D6 or CYP3A5 or CYP2C18 or CYP2E1 or CYP2J2 or CYP19A1 or CYP1B1 or CYP2C9 or CYP2C8 or CYP1A1 or CYP1A2 or CYP4B1 or CYP2U1 or CYP3A4 or CYP3A7 or CYP2C19 or CYP2S1 or CYP4F11 or CYP4Z1 or CYP4F12 or CYP4X1 or CYP4F8 or CYP2B6 or CYP2F1 or CYP2A13 or CYP2A7 or CYP2A6 or CYP3A7-CYP3A51P | 8651708
MAR00944 | arachidonate + FADH2 + O2 => 5,6-EET + FAD + H2O | endoplasmic reticulum | 1.14.14.1 | CYP3A43 or CYP2D6 or CYP3A5 or CYP2C18 or CYP2E1 or CYP2J2 or CYP19A1 or CYP1B1 or CYP2C9 or CYP2C8 or CYP1A1 or CYP1A2 or CYP4B1 or CYP2U1 or CYP3A4 or CYP3A7 or CYP2C19 or CYP2S1 or CYP4F11 or CYP4Z1 or CYP4F12 or CYP4X1 or CYP4F8 or CYP2B6 or CYP2F1 or CYP2A13 or CYP2A7 or CYP2A6 or CYP3A7-CYP3A51P | 8651708
MAR00946 | arachidonate + H+ + NADPH + O2 => 8,9-EET + H2O + NADP+ | cytosol | 1.14.14.1 | CYP3A43 or CYP2D6 or CYP3A5 or CYP2C18 or CYP2E1 or CYP2J2 or CYP19A1 or CYP1B1 or CYP2C9 or CYP2C8 or CYP1A1 or CYP1A2 or CYP4B1 or CYP2U1 or CYP3A4 or CYP3A7 or CYP2C19 or CYP2S1 or CYP4F11 or CYP4Z1 or CYP4F12 or CYP4X1 or CYP4F8 or CYP2B6 or CYP2F1 or CYP2A13 or CYP2A7 or CYP2A6 | - Closed in the default model.
MAR00949 | 8,9-EET + H2O => 8,9-DHET | cytosol | 3.3.2.9, 3.3.2.10 | EPHX2 or EPHX1 | -
MAR00947 | arachidonate + FADH2 + O2 => 8,9-EET + FAD + H2O | cytosol | 1.14.14.1 | CYP3A43 or CYP2D6 or CYP3A5 or CYP2C18 or CYP2E1 or CYP2J2 or CYP19A1 or CYP1B1 or CYP2C9 or CYP2C8 or CYP1A1 or CYP1A2 or CYP4B1 or CYP2U1 or CYP3A4 or CYP3A7 or CYP2C19 or CYP2S1 or CYP4F11 or CYP4Z1 or CYP4F12 or CYP4X1 or CYP4F8 or CYP2B6 or CYP2F1 or CYP2A13 or CYP2A7 or CYP2A6 or CYP3A7-CYP3A51P | 8651708
MAR00948 | arachidonate + FADH2 + O2 => 8,9-EET + FAD + H2O | endoplasmic reticulum | 1.14.14.1 | CYP3A43 or CYP2D6 or CYP3A5 or CYP2C18 or CYP2E1 or CYP2J2 or CYP19A1 or CYP1B1 or CYP2C9 or CYP2C8 or CYP1A1 or CYP1A2 or CYP4B1 or CYP2U1 or CYP3A4 or CYP3A7 or CYP2C19 or CYP2S1 or CYP4F11 or CYP4Z1 or CYP4F12 or CYP4X1 or CYP4F8 or CYP2B6 or CYP2F1 or CYP2A13 or CYP2A7 or CYP2A6 or CYP3A7-CYP3A51P | 8651708
MAR00950 | arachidonate + H+ + NADPH + O2 => 11,12-EET + H2O + NADP+ | cytosol | 1.14.14.1 | CYP3A43 or CYP2D6 or CYP3A5 or CYP2C18 or CYP2E1 or CYP2J2 or CYP19A1 or CYP1B1 or CYP2C9 or CYP2C8 or CYP1A1 or CYP1A2 or CYP4B1 or CYP2U1 or CYP3A4 or CYP3A7 or CYP2C19 or CYP2S1 or CYP4F11 or CYP4Z1 or CYP4F12 or CYP4X1 or CYP4F8 or CYP2B6 or CYP2F1 or CYP2A13 or CYP2A7 or CYP2A6 | - Closed in the default model.
MAR00953 | 11,12-EET + H2O => 11,12-DHET | cytosol | 3.3.2.9, 3.3.2.10 | EPHX2 or EPHX1 | -
MAR01065 | 11,12-EET + ATP + CoA + 2 H2O + NAD+ + O2 => 9,10-epoxy-(6Z,12Z)-octadecadienoic acid + acetyl-CoA + AMP + H2O2 + NADH + PPi | cytosol | 1.1.1.35, 1.3.3.6, 2.3.1.154, 2.3.1.16, 3.1.2.2, 4.2.1.17, 5.1.99.4, 6.2.1.- | ACAA1 or HSD17B10 or HADHA or ACOX3 or ACOT7 or ACOT8 or ACOT2 or ECHS1 or SLC27A1 or HSD17B4 or BAAT or HADHB or HADH or SLC27A2 or SLC27A3 or AASDH or ACOX1 or ACSF2 or SLC27A4 or ACAA2 or ACSF3 or ACOT4 or ACOT1 or AMACR | -
MAR01066 | 9,10-epoxy-(6Z,12Z)-octadecadienoic acid + ATP + CoA + 2 H2O + NAD+ + O2 => 7,8-epoxy-(4Z,10Z)-hexadecadienoic acid + acetyl-CoA + AMP + 2 H+ + H2O2 + NADH + PPi | cytosol | 1.1.1.35, 1.3.3.6, 2.3.1.154, 2.3.1.16, 3.1.2.2, 4.2.1.17, 5.1.99.4, 6.2.1.- | ACAA1 or HSD17B10 or HADHA or ACOX3 or ACOT7 or ACOT8 or ACOT2 or ECHS1 or SLC27A1 or HSD17B4 or BAAT or HADHB or HADH or SLC27A2 or SLC27A3 or AASDH or ACOX1 or ACSF2 or SLC27A4 or ACAA2 or ACSF3 or ACOT4 or ACOT1 or AMACR | -
MAR01067 | 7,8-epoxy-(4Z,10Z)-hexadecadienoic acid + ATP + CoA + 2 H2O + NAD+ + O2 => 5,6-epoxy-(8Z)-tetradecenoic acid + acetyl-CoA + AMP + H2O2 + NADH + PPi | cytosol | 1.1.1.35, 1.3.3.6, 2.3.1.154, 2.3.1.16, 3.1.2.2, 4.2.1.17, 5.1.99.4, 6.2.1.- | ACAA1 or HSD17B10 or HADHA or ACOX3 or ACOT7 or ACOT8 or ACOT2 or ECHS1 or SLC27A1 or HSD17B4 or BAAT or HADHB or HADH or SLC27A2 or SLC27A3 or AASDH or ACOX1 or ACSF2 or SLC27A4 or ACAA2 or ACSF3 or ACOT4 or ACOT1 or AMACR | -
MAR00951 | arachidonate + FADH2 + O2 => 11,12-EET + FAD + H2O | cytosol | 1.14.14.1 | CYP3A43 or CYP2D6 or CYP3A5 or CYP2C18 or CYP2E1 or CYP2J2 or CYP19A1 or CYP1B1 or CYP2C9 or CYP2C8 or CYP1A1 or CYP1A2 or CYP4B1 or CYP2U1 or CYP3A4 or CYP3A7 or CYP2C19 or CYP2S1 or CYP4F11 or CYP4Z1 or CYP4F12 or CYP4X1 or CYP4F8 or CYP2B6 or CYP2F1 or CYP2A13 or CYP2A7 or CYP2A6 or CYP3A7-CYP3A51P | 8651708
MAR00954 | arachidonate + H+ + NADPH + O2 => 14,15-EET + H2O + NADP+ | cytosol | 1.14.14.1 | CYP3A43 or CYP2D6 or CYP3A5 or CYP2C18 or CYP2E1 or CYP2J2 or CYP19A1 or CYP1B1 or CYP2C9 or CYP2C8 or CYP1A1 or CYP1A2 or CYP4B1 or CYP2U1 or CYP3A4 or CYP3A7 or CYP2C19 or CYP2S1 or CYP4F11 or CYP4Z1 or CYP4F12 or CYP4X1 or CYP4F8 or CYP2B6 or CYP2F1 or CYP2A13 or CYP2A7 or CYP2A6 | - Closed in the default model.
MAR00957 | 14,15-EET + H2O => 14,15-DHET | cytosol | 3.3.2.9, 3.3.2.10 | EPHX2 or EPHX1 | -
MAR01068 | 14,15-EET + ATP + CoA + 2 H2O + NAD+ + O2 => 12,13-epoxy-(6Z,9Z)-octadecadienoic acid + acetyl-CoA + AMP + H2O2 + NADH + PPi | cytosol | 1.1.1.35, 1.3.3.6, 2.3.1.154, 2.3.1.16, 3.1.2.2, 4.2.1.17, 5.1.99.4, 6.2.1.- | ACAA1 or HSD17B10 or HADHA or ACOX3 or ACOT7 or ACOT8 or ACOT2 or ECHS1 or SLC27A1 or HSD17B4 or BAAT or HADHB or HADH or SLC27A2 or SLC27A3 or AASDH or ACOX1 or ACSF2 or SLC27A4 or ACAA2 or ACSF3 or ACOT4 or ACOT1 or AMACR | -
MAR01069 | 12,13-epoxy-(6Z,9Z)-octadecadienoic acid + ATP + CoA + 2 H2O + NAD+ + O2 => 10,11-epoxy-(4Z,7Z)-hexadecadienoic acid + acetyl-CoA + AMP + 2 H+ + H2O2 + NADH + PPi | cytosol | 1.1.1.35, 1.3.3.6, 2.3.1.154, 2.3.1.16, 3.1.2.2, 4.2.1.17, 5.1.99.4, 6.2.1.- | ACAA1 or HSD17B10 or HADHA or ACOX3 or ACOT7 or ACOT8 or ACOT2 or ECHS1 or SLC27A1 or HSD17B4 or BAAT or HADHB or HADH or SLC27A2 or SLC27A3 or AASDH or ACOX1 or ACSF2 or SLC27A4 or ACAA2 or ACSF3 or ACOT4 or ACOT1 or AMACR | -
MAR01070 | 10,11-epoxy-(4Z,7Z)-hexadecadienoic acid + ATP + CoA + H+ + 2 H2O + NAD+ + O2 => 8,9-epoxy-(5Z)-tetradecenoic acid + acetyl-CoA + AMP + H2O2 + NADH + PPi | cytosol | 1.1.1.35, 1.3.3.6, 2.3.1.154, 2.3.1.16, 3.1.2.2, 4.2.1.17, 5.1.99.4, 6.2.1.- | ACAA1 or HSD17B10 or HADHA or ACOX3 or ACOT7 or ACOT8 or ACOT2 or ECHS1 or SLC27A1 or HSD17B4 or BAAT or HADHB or HADH or SLC27A2 or SLC27A3 or AASDH or ACOX1 or ACSF2 or SLC27A4 or ACAA2 or ACSF3 or ACOT4 or ACOT1 or AMACR | -
MAR00955 | arachidonate + FADH2 + O2 => 14,15-EET + FAD + H2O | cytosol | 1.14.14.1 | CYP3A43 or CYP2D6 or CYP3A5 or CYP2C18 or CYP2E1 or CYP2J2 or CYP19A1 or CYP1B1 or CYP2C9 or CYP2C8 or CYP1A1 or CYP1A2 or CYP4B1 or CYP2U1 or CYP3A4 or CYP3A7 or CYP2C19 or CYP2S1 or CYP4F11 or CYP4Z1 or CYP4F12 or CYP4X1 or CYP4F8 or CYP2B6 or CYP2F1 or CYP2A13 or CYP2A7 or CYP2A6 or CYP3A7-CYP3A51P | 8651708
MAR00956 | arachidonate + FADH2 + O2 => 14,15-EET + FAD + H2O | endoplasmic reticulum | 1.14.14.1 | CYP3A43 or CYP2D6 or CYP3A5 or CYP2C18 or CYP2E1 or CYP2J2 or CYP19A1 or CYP1B1 or CYP2C9 or CYP2C8 or CYP1A1 or CYP1A2 or CYP4B1 or CYP2U1 or CYP3A4 or CYP3A7 or CYP2C19 or CYP2S1 or CYP4F11 or CYP4Z1 or CYP4F12 or CYP4X1 or CYP4F8 or CYP2B6 or CYP2F1 or CYP2A13 or CYP2A7 or CYP2A6 or CYP3A7-CYP3A51P | 8651708
MAR00958 | arachidonate + O2 => 5(S)-HPETE | cytosol | 1.13.11.34 | ALOX5 | 3118366, 3164719, 3006030 Closed in the default model.
MAR00959 | 5(S)-HPETE => H2O + leukotriene A4 | cytosol | 1.13.11.34 | ALOX5 | 3164719, 3118366, 3006030 Closed in the default model.
MAR00960 | 5(S)-HPETE + 2 GSH => 5(S)-HETE + GSSG + H2O | cytosol | 1.11.1.9 | GPX7 or PRDX6 or GPX8 or GPX4 or GPX2 or GPX6 or GPX3 or GPX5 or GPX1 | - Closed in the default model.
MAR00961 | 5(S)-HETE + 2 H+ + O2 => H2O + leukotriene B4 | cytosol | 1.13.11.31 | ALOX12 | 1326548, 7929234 Closed in the default model.
Carbonyl Reductase (NADPH) | leukotriene B4 + NADP+ <=> 5-oxo-12-HETE + H+ + NADPH | cytosol | 1.1.1.184 | CBR1 or CBR3 | 1326548, 7929234
MAR00979 | 5-oxo-12-HETE <=> 5-oxo-6-trans-LTB4 | cytosol | - | - | 1326548, 7929234
Leukotriene-B4 20-Monooxygenase | H+ + leukotriene B4 + NADPH + O2 => 5,12,20-TriHETE + H2O + NADP+ | cytosol | 1.14.13.30 | - | 10224163, 2377602, 9837935
MAR00969 | 5(S)-HETE + H+ + NADPH + O2 => 20-hydroxy-5S-HETE + H2O + NADP+ | cytosol | 1.14.13.30 | CYP4F11 or CYP4F22 or CYP4F2 or CYP4F8 or CYP4F3 | 7929234, 1326548
MAR00971 | 5(S)-HETE + 2 H+ + O2 => 5,15-DiHETE + H2O | cytosol | 1.13.11.34 | ALOX5 | 1326548, 7929234
MAR00973 | 5(S)-HETE + NADP+ => 5-oxo-ETE + H+ + NADPH | cytosol | 1.1.1.184 | DHRS4 or CBR1 or CBR3 | 1326548, 7929234 Closed in the default model.
MAR00976 | 5-oxo-ETE + 2 H+ + O2 => 5-oxo-12-HETE + H2O | cytosol | 1.13.11.31 | ALOX12 | 7929234, 1326548 Closed in the default model.
Arachidonate 12-Lipoxygenase | 2 5-oxo-ETE + O2 => 2 5-oxo-12-HETE | cytosol | 1.13.11.31 | ALOX12 | 1326548, 7929234 Closed in the default model.
MAR00963 | 5(S)-HPETE + 2 GSH => 5(S)-HETE + GSSG + H2O | mitochondria | 1.11.1.9 | GPX7 or PRDX6 or GPX8 or GPX4 or GPX2 or GPX6 or GPX3 or GPX5 or GPX1 | -
MAR00964 | 5(S)-HETE + 2 H+ + O2 => H2O + leukotriene B4 | mitochondria | 1.13.11.31 | ALOX12 | 1326548, 7929234 Closed in the default model.
Carbonyl Reductase (NADPH) | leukotriene B4 + NADP+ <=> H+ + NADPH + 5-oxo-12-HETE | mitochondria | 1.1.1.184 | DHRS4 | 1326548, 7929234
Carbonyl Reductase (NADPH) | 5(S)-HETE + NADP+ <=> H+ + NADPH + 5-oxo-ETE | mitochondria | 1.1.1.184 | DHRS4 | 1326548, 7929234
Arachidonate 12-Lipoxygenase | O2 + 2 5-oxo-ETE => 2 5-oxo-12-HETE | mitochondria | 1.13.11.31 | - | 1326548, 7929234
MAR00967 | 5(S)-HETE + 2 H+ + O2 => H2O + leukotriene B4 | endoplasmic reticulum | 1.13.11.31 | ALOX12 | 1326548, 7929234 Closed in the default model.
MAR00980 | 5,12-DiHETE + NADP+ => 5-oxo-12-HETE + H+ + NADPH | cytosol | 1.1.1.184 | DHRS4 or CBR1 or CBR3 | 7929234, 1326548 Closed in the default model.
MAR00981 | 5,12-DiHETE + H+ + NADPH + O2 => 5,12,20-TriHETE + H2O + NADP+ | cytosol | 1.14.13.30 | CYP4F11 or CYP4F22 or CYP4F2 or CYP4F8 or CYP4F3 | 9837935, 2377602, 10224163 Closed in the default model.
MAR00983 | arachidonate + O2 => 15(S)-HPETE | cytosol | 1.13.11.33 | ALOX15 or ALOX15B | - Closed in the default model.
MAR00991 | 15(S)-HPETE <=> 15H-11,12-EETA | cytosol | 1.14.14.1 | CYP3A43 or CYP2D6 or CYP3A5 or CYP2C18 or CYP2E1 or CYP2J2 or CYP19A1 or CYP1B1 or CYP2C9 or CYP2C8 or CYP1A1 or CYP1A2 or CYP4B1 or CYP2U1 or CYP3A4 or CYP3A7 or CYP2C19 or CYP2S1 or CYP4F11 or CYP4Z1 or CYP4F12 or CYP4X1 or CYP4F8 or CYP2B6 or CYP2F1 or CYP2A13 or CYP2A7 or CYP2A6 | -
MAR00992 | 11,12,15-THETA <=> 15H-11,12-EETA + H2O | cytosol | 1.14.14.1 | CYP3A43 or CYP2D6 or CYP3A5 or CYP2C18 or CYP2E1 or CYP2J2 or CYP19A1 or CYP1B1 or CYP2C9 or CYP2C8 or CYP1A1 or CYP1A2 or CYP4B1 or CYP2U1 or CYP3A4 or CYP3A7 or CYP2C19 or CYP2S1 or CYP4F11 or CYP4Z1 or CYP4F12 or CYP4X1 or CYP4F8 or CYP2B6 or CYP2F1 or CYP2A13 or CYP2A7 or CYP2A6 | -
MAR00993 | 11h-14,15-EETA <=> 15(S)-HPETE | cytosol | 1.14.14.1 | CYP3A43 or CYP2D6 or CYP3A5 or CYP2C18 or CYP2E1 or CYP2J2 or CYP19A1 or CYP1B1 or CYP2C9 or CYP2C8 or CYP1A1 or CYP1A2 or CYP4B1 or CYP2U1 or CYP3A4 or CYP3A7 or CYP2C19 or CYP2S1 or CYP4F11 or CYP4Z1 or CYP4F12 or CYP4X1 or CYP4F8 or CYP2B6 or CYP2F1 or CYP2A13 or CYP2A7 or CYP2A6 | -
MAR01010 | 14,15-DiHETE <=> 15(S)-HPETE | cytosol | 1.13.11.31 | ALOX12 | 10224163
MAR01015 | 15(S)-HPETE + O2 => 5,6-epoxytetraene + H2O2 | cytosol | 1.13.11.34 | ALOX5 | 9870464, 11323741 Closed in the default model.
MAR01020 | 5,6-epoxytetraene + H2O <=> lipoxin B4 | cytosol | 3.3.2.9, 3.3.2.10 | EPHX2 or EPHX1 | 11323741, 9870464
MAR01025 | 5,6-epoxytetraene + H2O <=> lipoxin A4 | cytosol | 3.3.2.9, 3.3.2.10 | EPHX2 or EPHX1 | 9870464, 11323741
MAR00985 | arachidonate + O2 => 15(S)-HPETE | nucleus | 1.13.11.33 | ALOX15 or ALOX15B | -
MAR01011 | 14,15-DiHETE <=> 15(S)-HPETE | nucleus | 1.13.11.31 | ALOX12 | 10224163
MAR01016 | 15(S)-HPETE + O2 => 5,6-epoxytetraene + H2O2 | nucleus | 1.13.11.34 | ALOX5 | 9870464, 11323741 Closed in the default model.
MAR01021 | 5,6-epoxytetraene + H2O <=> lipoxin B4 | nucleus | 3.3.2.9, 3.3.2.10 | EPHX2 or EPHX1 | 11323741, 9870464
MAR01026 | 5,6-epoxytetraene + H2O <=> lipoxin A4 | nucleus | 3.3.2.9, 3.3.2.10 | EPHX2 or EPHX1 | 9870464, 11323741
MAR00986 | arachidonate + O2 => 15(S)-HPETE | endoplasmic reticulum | 1.13.11.33 | ALOX15 or ALOX15B | -
MAR01017 | 15(S)-HPETE + O2 => 5,6-epoxytetraene + H2O2 | endoplasmic reticulum | 1.13.11.34 | ALOX5 | 9870464, 11323741
MAR01022 | 5,6-epoxytetraene + H2O <=> lipoxin B4 | endoplasmic reticulum | 3.3.2.9, 3.3.2.10 | EPHX2 or EPHX1 | 11323741, 9870464
MAR01027 | 5,6-epoxytetraene + H2O <=> lipoxin A4 | endoplasmic reticulum | 3.3.2.9, 3.3.2.10 | EPHX2 or EPHX1 | 9870464, 11323741
MAR00994 | 11,14,15-THETA <=> 11h-14,15-EETA + H2O | cytosol | 1.14.14.1 | CYP3A43 or CYP2D6 or CYP3A5 or CYP2C18 or CYP2E1 or CYP2J2 or CYP19A1 or CYP1B1 or CYP2C9 or CYP2C8 or CYP1A1 or CYP1A2 or CYP4B1 or CYP2U1 or CYP3A4 or CYP3A7 or CYP2C19 or CYP2S1 or CYP4F11 or CYP4Z1 or CYP4F12 or CYP4X1 or CYP4F8 or CYP2B6 or CYP2F1 or CYP2A13 or CYP2A7 or CYP2A6 | -
MAR00995 | arachidonate + H+ + NADPH + O2 => 15(R)-HETE + H2O + NADP+ | cytosol | 1.14.99.1 | PTGS2 or PTGS1 | -
MAR00998 | 15(R)-HETE + O2 => (5S,6S)-epoxy-(15R)-hydroxy-ETE + H2O | cytosol | 1.13.11.34 | ALOX5 | 11323741, 11323741, 9870464
MAR01002 | (5S,6S)-epoxy-(15R)-hydroxy-ETE + H2O <=> 15-epi-lipoxin A4 | cytosol | 3.3.2.9, 3.3.2.10 | EPHX2 or EPHX1 | 11323741, 9870464, 11323741
MAR01006 | (5S,6S)-epoxy-(15R)-hydroxy-ETE + H2O <=> 15-epi-lipoxin B4 | cytosol | 3.3.2.9, 3.3.2.10 | EPHX2 or EPHX1 | 11323741, 11323741, 9870464
MAR00997 | arachidonate + H+ + NADPH + O2 => 15(R)-HETE + H2O + NADP+ | endoplasmic reticulum | 1.14.99.1 | PTGS2 or PTGS1 | -
MAR01000 | 15(R)-HETE + O2 => (5S,6S)-epoxy-(15R)-hydroxy-ETE + H2O | endoplasmic reticulum | 1.13.11.34 | ALOX5 | 11323741, 11323741, 9870464
MAR01004 | (5S,6S)-epoxy-(15R)-hydroxy-ETE + H2O <=> 15-epi-lipoxin A4 | endoplasmic reticulum | 3.3.2.9, 3.3.2.10 | EPHX2 or EPHX1 | 11323741, 9870464, 11323741
MAR01008 | (5S,6S)-epoxy-(15R)-hydroxy-ETE + H2O <=> 15-epi-lipoxin B4 | endoplasmic reticulum | 3.3.2.9, 3.3.2.10 | EPHX2 or EPHX1 | 11323741, 11323741, 9870464
MAR01013 | 14,15-DiHETE + 2 H+ + O2 => H2O + lipoxin B4 | cytosol | 1.13.11.34 | ALOX5 | 9870464, 11323741 Closed in the default model.
MAR01014 | 14,15-DiHETE + 2 H+ + O2 => H2O + lipoxin B4 | nucleus | 1.13.11.34 | ALOX5 | 9870464, 11323741
MAR01029 | arachidonate + O2 => 12(S)-HPETE | cytosol | 1.13.11.31 | ALOX12 | - Closed in the default model.
MAR01037 | 12(S)-HPETE + 2 GSH => 12(S)-HETE + GSSG + H2O | cytosol | 1.13.11.31 | ALOX12 | -
MAR01040 | 12(S)-HETE + NADP+ => 12-oxoETE + H+ + NADPH | cytosol | - | - | -
MAR01071 | 12(S)-HETE + H+ + NADPH + O2 => 12,20-diHETE + H2O + NADP+ | cytosol | 1.14.13.30 | CYP4F11 or CYP4F22 or CYP4F2 or CYP4F8 or CYP4F3 | 3040745
MAR01073 | 12(S)-HETE + 2 H+ + O2 => 11,12-dihydroxy-(5E,7E,9E,14Z)-eicosatetraenoate + H2O | cytosol | 1.13.11.31 | ALOX12 | -
MAR01074 | 12(S)-HETE + H+ + NADH <=> 12-hetre + NAD+ | cytosol | 1.3.1.- | PTGR1 or HSD17B12 or TECRL | -
MAR01075 | 12(S)-HETE + 2 H+ + O2 => H2O + leukotriene B4 | cytosol | 1.13.11.34 | ALOX5 | 9837935, 2377602, 10224163 Closed in the default model.
MAR01041 | 12(S)-HPETE <=> hepoxilin B3 | cytosol | 5.4.4.- | - | -
MAR01042 | H2O + hepoxilin B3 <=> trioxilin B3 | cytosol | - | - | -
MAR01043 | 12(S)-HPETE <=> hepoxilin A3 | cytosol | 1.11.1.9 | GPX7 or PRDX6 or GPX8 or GPX4 or GPX2 or GPX6 or GPX3 or GPX5 or GPX1 | 9837935, 3942774, 2377602, 10224163
MAR01050 | GSH + hepoxilin A3 <=> hepoxilin A3-c | cytosol | 2.5.1.18 | MGST1 or GSTO2 or GSTP1 or MGST2 or GSTT2 or GSTZ1 or GSTT2B or GSTM1 or GSTM5 or GSTM3 or MGST3 or PTGES or GSTO1 or HPGDS or GSTM4 or GSTA4 or GSTA3 or GSTA5 or GSTK1 or GSTM2 or GSTA1 or GSTA2 | 9755286
MAR01055 | H2O + hepoxilin A3 <=> trioxilin A3 | cytosol | 3.3.2.9, 3.3.2.10 | EPHX2 or EPHX1 | 3942774
MAR01059 | H+ + hepoxilin A3 + NADPH + O2 => 20-OH-hepoxilin A3 + H2O + NADP+ | cytosol | 1.14.13.30 | CYP4F11 or CYP4F22 or CYP4F2 or CYP4F8 or CYP4F3 | 9837935, 2377602, 10224163
MAR01030 | arachidonate + O2 => 12(S)-HPETE | extracellular | 1.13.11.31 | ALOX12 | - Closed in the default model.
MAR01045 | 12(S)-HPETE <=> hepoxilin A3 | extracellular | 1.11.1.9 | GPX7 or PRDX6 or GPX8 or GPX4 or GPX2 or GPX6 or GPX3 or GPX5 or GPX1 | 9837935, 3942774, 2377602, 10224163
MAR01033 | arachidonate + O2 => 12(S)-HPETE | endoplasmic reticulum | 1.13.11.31 | ALOX12 | -
MAR01039 | 12(S)-HPETE + 2 GSH => 12(S)-HETE + GSSG + H2O | endoplasmic reticulum | 1.13.11.31 | ALOX12 | -
MAR01072 | 12(S)-HETE + H+ + NADPH + O2 => 12,20-diHETE + H2O + NADP+ | endoplasmic reticulum | 1.14.13.30 | CYP4F11 or CYP4F22 or CYP4F2 or CYP4F8 or CYP4F3 | 3040745
MAR01077 | 12(S)-HETE + 2 H+ + O2 => H2O + leukotriene B4 | endoplasmic reticulum | 1.13.11.34 | ALOX5 | 9837935, 2377602, 10224163 Closed in the default model.
MAR01049 | 12(S)-HPETE <=> hepoxilin A3 | endoplasmic reticulum | 1.11.1.9 | GPX7 or PRDX6 or GPX8 or GPX4 or GPX2 or GPX6 or GPX3 or GPX5 or GPX1 | 9837935, 3942774, 2377602, 10224163
MAR01057 | H2O + hepoxilin A3 <=> trioxilin A3 | endoplasmic reticulum | 3.3.2.9, 3.3.2.10 | EPHX2 or EPHX1 | 3942774
MAR01061 | H+ + hepoxilin A3 + NADPH + O2 => 20-OH-hepoxilin A3 + H2O + NADP+ | endoplasmic reticulum | 1.14.13.30 | CYP4F11 or CYP4F22 or CYP4F2 or CYP4F8 or CYP4F3 | 9837935, 2377602, 10224163
MAR01062 | arachidonate + O2 => 8(S)-HPETE | cytosol | 1.13.11.31 | ALOX12 | -
MAR01063 | 8(S)-HPETE + 2 GSH => 8(S)-HETE + GSSG + H2O | cytosol | 1.13.11.31 | ALOX12 | -
MAR01064 | arachidonate + O2 => (11R)-HPETE | cytosol | 1.13.11.31 | ALOX12 | -
MAR03015 | arachidonyl-CoA + H2O => arachidonate + CoA + H+ | peroxisome | 3.1.2.2, 3.1.2.22 | ACOT7 or ACOT2 or PPT1 or BAAT or ACOT4 or ACOT1 or ACOT6 or PPT2 or EGFL8 | 10092594, 6151837 Closed in the default model.
MAR00987 | arachidonate + O2 => 15(S)-HPETE | peroxisome | 1.13.11.33 | ALOX15 or ALOX15B | -
MAR01018 | 15(S)-HPETE + O2 => 5,6-epoxytetraene + H2O2 | peroxisome | 1.13.11.34 | ALOX5 | 9870464, 11323741
MAR01023 | 5,6-epoxytetraene + H2O <=> lipoxin B4 | peroxisome | 3.3.2.9, 3.3.2.10 | EPHX2 or EPHX1 | 11323741, 9870464
MAR01028 | 5,6-epoxytetraene + H2O <=> lipoxin A4 | peroxisome | 3.3.2.9, 3.3.2.10 | EPHX2 or EPHX1 | 9870464, 11323741
MAR00996 | arachidonate + H+ + NADPH + O2 => 15(R)-HETE + H2O + NADP+ | peroxisome | 1.14.99.1 | PTGS2 or PTGS1 | -
MAR00999 | 15(R)-HETE + O2 => (5S,6S)-epoxy-(15R)-hydroxy-ETE + H2O | peroxisome | 1.13.11.34 | ALOX5 | 11323741, 11323741, 9870464
MAR01003 | (5S,6S)-epoxy-(15R)-hydroxy-ETE + H2O <=> 15-epi-lipoxin A4 | peroxisome | 3.3.2.9, 3.3.2.10 | EPHX2 or EPHX1 | 11323741, 9870464, 11323741
MAR01007 | (5S,6S)-epoxy-(15R)-hydroxy-ETE + H2O <=> 15-epi-lipoxin B4 | peroxisome | 3.3.2.9, 3.3.2.10 | EPHX2 or EPHX1 | 11323741, 11323741, 9870464
MAR01034 | arachidonate + O2 => 12(S)-HPETE | peroxisome | 1.13.11.31 | ALOX12 | -
MAR01048 | 12(S)-HPETE <=> hepoxilin A3 | peroxisome | 1.11.1.9 | GPX7 or PRDX6 or GPX8 or GPX4 or GPX2 or GPX6 or GPX3 or GPX5 or GPX1 | 9837935, 3942774, 2377602, 10224163
MAR01054 | GSH + hepoxilin A3 <=> hepoxilin A3-c | peroxisome | 2.5.1.18 | MGST1 or GSTO2 or GSTP1 or MGST2 or GSTT2 or GSTZ1 or GSTT2B or GSTM1 or GSTM5 or GSTM3 or MGST3 or PTGES or GSTO1 or HPGDS or GSTM4 or GSTA4 or GSTA3 or GSTA5 or GSTK1 or GSTM2 or GSTA1 or GSTA2 | 9755286
MAR01058 | H2O + hepoxilin A3 <=> trioxilin A3 | peroxisome | 3.3.2.9, 3.3.2.10 | EPHX2 or EPHX1 | 3942774

Genes: CYP3A43, CYP2D6, CYP3A5, CYP2C18, CYP2E1, CYP2J2, CYP19A1, CYP1B1, CYP2C9, CYP2C8, CYP1A1, CYP1A2, CYP4B1, CYP2U1, CYP3A4, CYP3A7, CYP2C19, CYP2S1, CYP4F11, CYP4Z1, CYP4F12, CYP4X1, CYP4F8, CYP2B6, CYP2F1, CYP2A13, CYP2A7, CYP2A6, CYP3A7-CYP3A51P, CYP4A22, CYP4A11, EPHX2, EPHX1, ALOX5, GPX7, PRDX6, GPX8, GPX4, GPX2, GPX6, GPX3, GPX5, GPX1, ALOX12, CYP4F22, CYP4F2, CYP4F3, DHRS4, CBR1, CBR3, ALOX15, ALOX15B, PTGS2, PTGS1, MGST1, GSTO2, GSTP1, MGST2, GSTT2, GSTZ1, GSTT2B, GSTM1, GSTM5, GSTM3, MGST3, PTGES, GSTO1, HPGDS, GSTM4, GSTA4, GSTA3, GSTA5, GSTK1, GSTM2, GSTA1, GSTA2, ACAA1, HSD17B10, HADHA, ACOX3, ACOT7, ACOT8, ACOT2, ECHS1, SLC27A1, HSD17B4, BAAT, HADHB, HADH, SLC27A2, SLC27A3, AASDH, ACOX1, ACSF2, SLC27A4, ACAA2, ACSF3, ACOT4, ACOT1, AMACR, PTGR1, HSD17B12, TECRL, PPT1, ACOT6, PPT2, EGFL8

Subsystem: Arachidonic acid metabolism